Klebsiella_pneumoniae_subsp._pneumoniae_HS11286_Metacyc (JunGeng/Microbiota-D3): purine deoxyribonucleosides salvage
Organism: Klebsiella pneumoniae subsp. pneumoniae HS11286
3 reactions and 3 genes.

reaction | equation | compartment | EC | gene rule | PMID
dGMP kinase;deoxyguanylate kinase | ATP + dGMP ⇌ ADP + dGDP | system | 2.7.4.13, 2.7.4.12 | KPHS_51620 [YP_005229462.1] | -
dGDP kinase | ATP + dGDP → ADP + dGTP | system | 2.7.4.6 | KPHS_12020 [YP_005225502.1] or KPHS_39200 [YP_005228220.1] | -
dADP kinase | ATP + dADP → ADP + dATP | system | 2.7.4.6 | KPHS_39200 [YP_005228220.1] | -